Citric Acid Cycle in Kluyvera cryocrescens NBRC 102467
Subsystem of EMBL GEMs Kluyvera cryocrescens NBRC 102467, a genome-scale metabolic model of Kluyvera cryocrescens NBRC 102467. It holds 15 reactions and 25 genes.
The model file names no subsystems; reactions are grouped by the subsystem or pathway that their identifiers have in BiGG, VMH, KEGG or MetaCyc, so a group may be only a fragment of its pathway.

reaction | equation | compartment | EC | gene rule | PMID
Fumarate reductase | 2-Demethylmenaquinol 8 + Fumarate -> 2-Demethylmenaquinone 8 + Succinate | cytosol | 1.3.99.1 | frdD and frdC and frdA and KCR01S_RS17200 | -
Succinyl-CoA synthetase (ADP-forming) | ATP + CoA + Succinate <-> ADP + Phosphate + Succinyl-CoA | cytosol | 6.2.1.5 | sucC and sucD | -
Fumarase | Fumarate + H2O <-> L-Malate | cytosol | 4.2.1.2 | fumA or fumA or fumC | -
Malate dehydrogenase | L-Malate + NAD+ <-> H+ + NADH + Oxaloacetate | cytosol | 1.1.1.37 | mdh | -
Citrate synthase | Acetyl-CoA + H2O + Oxaloacetate -> Citrate + CoA + H+ | cytosol | 2.3.3.3 | KCR01S_RS14575 | -
Aconitase | Citrate <-> Isocitrate | cytosol | 4.2.1.3 | acnA or acnB | -
Aconitase (half-reaction B, Isocitrate hydro-lyase) | Cis-Aconitate + H2O <-> Isocitrate | cytosol | 4.2.1.3 | acnA or acnB | -
Isocitrate dehydrogenase (NADP) | Isocitrate + NADP+ <-> 2-Oxoglutarate + CO2 + NADPH | cytosol | 1.1.1.42 | icd | -
2-Oxogluterate dehydrogenase | 2-Oxoglutarate + CoA + NAD+ -> CO2 + NADH + Succinyl-CoA | cytosol | 2.3.1.61 | lpdA and odhB and sucA | -
Aconitase (half-reaction A, Citrate hydro-lyase) | Citrate <-> Cis-Aconitate + H2O | cytosol | 4.2.1.3 | acnA or acnB | -
Citrate lyase | Citrate -> Acetate + Oxaloacetate | cytosol | 4.1.3.6 | citD and citE and citF and citX | -
Malate dehydrogenase (ubiquinone 8 as acceptor) | L-Malate + Ubiquinone-8 -> Oxaloacetate + Ubiquinol-8 | cytosol | - | mqo | -
Malate dehydrogenase (menaquinone 8 as acceptor) | L-Malate + Menaquinone 8 -> Menaquinol 8 + Oxaloacetate | cytosol | - | mqo | -
Fumarate reductase | Fumarate + Menaquinol 8 -> Menaquinone 8 + Succinate | cytosol | - | frdD and frdC and frdA and KCR01S_RS17200 | -
Succinate dehydrogenase | FADH2 + Fumarate -> FAD + Succinate | cytosol | 1.3.5.1 | sdhC and sdhD and sdhA and sdhB | -

Genes: acnA, acnB, lpdA, odhB, sucA, citD, citE, citF, citX, KCR01S_RS14575, frdD, frdC, frdA, KCR01S_RS17200, fumA, fumC, icd, mdh, mqo, sdhC, sdhD, sdhA, sdhB, sucC, sucD